Cardiolipin Biosynthesis CL(13:0/a-13:0/i-16:0/23:0) (SMP0270744)

Organism: Mus musculus
Category: Metabolite Pathway / Metabolic

Description:
Cardiolipin (CL) is an important component of the inner mitochondrial membrane where it constitutes about 20% of the total lipid composition. It is essential for the optimal function of numerous enzymes that are involved in mitochondrial energy metabolism (Wikipedia). Cardiolipin biosynthesis occurs mainly in the mitochondria, but there also exists an alternative synthesis route for CDP-diacylglycerol that takes place in the endoplasmic reticulum. This second route may supplement this pathway. All membrane-localized enzymes are coloured dark green in the image. First, dihydroxyacetone phosphate (or glycerone phosphate) from glycolysis is used by the cytosolic enzyme glycerol-3-phosphate dehydrogenase [NAD(+)] to synthesize sn-glycerol 3-phosphate. Second, the mitochondrial outer membrane enzyme glycerol-3-phosphate acyltransferase esterifies an acyl-group to the sn-1 position of sn-glycerol 3-phosphate to form 1-acyl-sn-glycerol 3-phosphate (lysophosphatidic acid or LPA). Third, the enzyme 1-acyl-sn-glycerol-3-phosphate acyltransferase converts LPA into phosphatidic acid (PA or 1,2-diacyl-sn-glycerol 3-phosphate) by esterifying an acyl-group to the sn-2 position of the glycerol backbone. PA is then transferred to the inner mitochondrial membrane to continue cardiolipin synthesis. Fourth, magnesium-dependent phosphatidate cytidylyltransferase catalyzes the conversion of PA into CDP-diacylglycerol. Fifth, CDP-diacylglycerol--glycerol-3-phosphate 3-phosphatidyltransferase synthesizes phosphatidylglycerophosphate (PGP). Sixth, phosphatidylglycerophosphatase and protein-tyrosine phosphatase dephosphorylates PGP to form phosphatidylglycerol (PG). Last, cardiolipin synthase catalyzes the synthesis of cardiolipin by transferring a phosphatidyl group from a second CDP-diacylglycerol to PG. It requires a divalent metal cation cofactor.

References:
PMID 3027100, PMID 3755721, PMID 3015943, PMID 1721057, PMID 16682971, PMID 16141072